One subsystem of blankName (QuantitativeBiology/ai-hackathon-humangem), a genome-scale metabolic model of Homo sapiens: 18 reactions and 13 genes.

1. MAR03275, EC 1.3.8.7, 1.3.8.8, 1.3.8.9, 1.3.99.-
   FAD + linoleoyl-CoA -> FADH2 + trans,cis,cis-2,9,12-octadecatrienoyl-CoA  (mitochondria)
   Genes: ACADVL or ACADL or ACADM or ACAD9
   Evidence: PMID 8973539, 10407780, 11356167
   Note: Harpers illustrated Biochemistry (2009) 28th edition page 242, ISBN:9781282335806

2. MAR03277, EC 4.2.1.17
   H2O + trans,cis,cis-2,9,12-octadecatrienoyl-CoA -> (3S)-3-hydroxylinoleoyl-CoA  (mitochondria)
   Genes: HADHA
   Evidence: PMID 9920399, 10407780, 7923814, 9568246
   Note: Harpers illustrated Biochemistry (2009) 28th edition page 242, ISBN:9781282335806

3. MAR03278, EC 1.1.1.35, 1.1.1.211
   (3S)-3-hydroxylinoleoyl-CoA + NAD+ -> 3-oxolinoleoyl-CoA + H+ + NADH  (mitochondria)
   Genes: HSD17B10 and HADHA and HADH
   Evidence: PMID 7846063
   Note: Harpers illustrated Biochemistry (2009) 28th edition page 242, ISBN:9781282335806

4. MAR03279, EC 2.3.1.16, 1.1.1.211
   3-oxolinoleoyl-CoA + CoA -> acetyl-CoA + cis,cis-palmito-7,10-dienoyl-CoA  (mitochondria)
   Genes: HADHA and HADHB and ACAA2
   Evidence: PMID 10407780, 9920399, 7923814, 9568246
   Note: Harpers illustrated Biochemistry (2009) 28th edition page 242, ISBN:9781282335806

5. MAR03280, EC 1.3.8.7, 1.3.8.8, 1.3.8.9, 1.3.99.-
   cis,cis-palmito-7,10-dienoyl-CoA + FAD -> FADH2 + trans,cis,cis-2,7,10-hexadecatrienoyl-CoA  (mitochondria)
   Genes: ACADVL or ACADL or ACADM or ACAD9
   Evidence: PMID 8973539, 10407780, 11356167

6. MAR03281, EC 4.2.1.17
   H2O + trans,cis,cis-2,7,10-hexadecatrienoyl-CoA -> (3S)-3-hydroxy-cis,cis-palmito-7,10-dienoyl-CoA  (mitochondria)
   Genes: HADHA
   Evidence: PMID 9920399, 9568246, 7923814, 10407780, 7775433, 10407780

7. MAR03282, EC 1.1.1.35, 1.1.1.211
   (3S)-3-hydroxy-cis,cis-palmito-7,10-dienoyl-CoA + NAD+ -> 3-oxo-cis,cis-7,10-hexadecadienoyl-CoA + H+ + NADH  (mitochondria)
   Genes: HSD17B10 and HADHA and HADH
   Evidence: PMID 10407780, 7775433

8. MAR03283, EC 2.3.1.16, 1.1.1.211
   3-oxo-cis,cis-7,10-hexadecadienoyl-CoA + CoA -> acetyl-CoA + cis,cis-myristo-5,8-dienoyl-CoA  (mitochondria)
   Genes: HADHA and HADHB and ACAA2
   Evidence: PMID 10407780, 9568246, 7923814, 9920399, 7775433, 10407780

9. MAR03284, EC 1.3.8.7, 1.3.8.8, 1.3.8.9, 1.3.99.-
   cis,cis-myristo-5,8-dienoyl-CoA + FAD -> FADH2 + trans-2-cis,cis-5,8-tetradecatrienoyl-CoA  (mitochondria)
   Genes: ACADVL or ACADL or ACADM or ACAD9
   Evidence: PMID 8973539, 10407780, 11356167

10. MAR03285, EC 4.2.1.17
   H2O + trans-2-cis,cis-5,8-tetradecatrienoyl-CoA -> 3(S)-hydroxy-(5Z,8Z)-tetradecadienoyl-CoA  (mitochondria)
   Genes: HADHA

11. MAR03286, EC 1.1.1.35, 1.1.1.211
   3(S)-hydroxy-(5Z,8Z)-tetradecadienoyl-CoA + NAD+ -> 3-oxo-cis,cis-5,8-tetradecadienoyl-CoA + H+ + NADH  (mitochondria)
   Genes: HSD17B10 and HADHA and HADH

12. MAR03287, EC 2.3.1.16, 1.1.1.211
   3-oxo-cis,cis-5,8-tetradecadienoyl-CoA + CoA -> acetyl-CoA + cis,cis-3,6-dodecadienoyl-CoA  (mitochondria)
   Genes: HADHA and HADHB and ACAA2

13. cis,cis-3,6-Dodecadienoyl-CoA delta3-cis-delta2-trans-isomerase, EC 5.3.3.8, 5.3.3.-
   cis,cis-3,6-dodecadienoyl-CoA -> trans,cis-lauro-2,6-dienoyl-CoA  (mitochondria)
   Genes: ECH1 or ECI1 or ECI2
   Evidence: PMID 10407780

14. MAR03290, EC 4.2.1.17
   H2O + trans,cis-lauro-2,6-dienoyl-CoA -> (3S)-3-hydroxydodec-cis-6-enoyl-CoA  (mitochondria)
   Genes: HADHA or ECHS1
   Evidence: PMID 9920399, 10407780, 7923814, 9568246

15. MAR03292, EC 1.1.1.35, 1.1.1.211
   (3S)-3-hydroxydodec-cis-6-enoyl-CoA + NAD+ -> 3-oxolaur-6-cis-enoyl-CoA + H+ + NADH  (mitochondria)
   Genes: HSD17B10 and HADHA and HADH

16. MAR03293, EC 2.3.1.16, 1.1.1.211
   3-oxolaur-6-cis-enoyl-CoA + CoA -> 4-cis-decenoyl-CoA + acetyl-CoA  (mitochondria)
   Genes: HADHA and HADHB and ACAA2
   Evidence: PMID 7923814, 9920399, 10407780, 9568246

17. MAR03294, EC 1.3.8.7, 1.3.8.8, 1.3.8.9, 1.3.99.-
   4-cis-decenoyl-CoA + FAD -> 2-trans-4-cis-decadienoyl-CoA + FADH2  (mitochondria)
   Genes: ACADVL or ACADL or ACADM or ACAD9
   Evidence: PMID 8973539, 10407780, 11356167

18. MAR03298, EC 5.3.3.8
   (2E)-decenoyl-CoA <-> trans-3-decenoyl-CoA  (mitochondria)
   Genes: ECI1 or ECI2
   Evidence: PMID 11356164, 7775433

Genes: ACADVL, ACADL, ACADM, ACAD9, HADHA, HSD17B10, HADH, HADHB, ACAA2, ECH1, ECI1, ECI2, ECHS1

Subsystem: Beta oxidation of di-unsaturated fatty acids (n-6) (mitochondrial)